A KEGG organism pathway
Organism: Borreliella afzelii K78 (Prokaryotes > Bacteria > Spirochaetota > Borreliella)
The steps and any description are KEGG's general ones. This genome's genes are matched to them by orthology.

Interactions and regulation (reference wiring, genes placed by orthology)
* Key: -> activation, -| inhibition, => induced expression, =| repressed expression, --- binding, -+- dissociation, ..> indirect effect, -/- lost interaction, ... state change.
* cheA/BAFK78_567 [cheA] -> cheY/BAFK78_570 [cheY]/BAFK78_551 [cheY]; BAFK78_410 [cheB]/BAFK78_568 [cheB] (phosphorylation)
* BAFK78_410 [cheB]/BAFK78_568 [cheB] -> mcp-4 group (mcp-4, mcp-5, BAFK78_580 [mcp], BAFK78_598 [mcp], BAFK78_599 [mcp]) (demethylation, inhibition)
* mcp-4 group -> the complex of BAFK78_307 [cheW]/BAFK78_565 [cheW]/BAFK78_679 [cheW] + cheA/BAFK78_567 [cheA]
* cheY/BAFK78_570 [cheY]/BAFK78_551 [cheY] ..> the complex of fliN + fliM + fliG/BAFK78_220 [fliG]
* the complex of fliN + fliM + fliG/BAFK78_220 [fliG] ..> the complex of BAFK78_277 [motA] + motB
* BAFK78_608 [cheD] -> mcp-4 group
* cheR/BAFK78_409 [cheR] -> mcp-4 group (methylation, inhibition)
* BAFK78_680 [cheX] -| cheY/BAFK78_570 [cheY]/BAFK78_551 [cheY] (dephosphorylation)
* fliN -| cheY/BAFK78_570 [cheY]/BAFK78_551 [cheY] (dephosphorylation)

Genes
* BAFK78_580: methyl-accepting chemotaxis (MCP) signaling domain protein [K03406]
* BAFK78_598: methyl-accepting chemotaxis (MCP) signaling domain protein [K03406]
* BAFK78_599: methyl-accepting chemotaxis (MCP) signaling domain protein [K03406]
* mcp-4 (BAFK78_689): methyl-accepting chemotaxis protein [K03406]
* mcp-5 (BAFK78_690): methyl-accepting chemotaxis protein [K03406]
* BAFK78_567: histidine kinase-, DNA gyrase B-, and HSP90-like ATPase family protein [K03407; EC 2.7.13.3]
* cheA (BAFK78_678): chemotaxis histidine kinase [K03407; EC 2.7.13.3]
* BAFK78_307: cheW-like domain protein [K03408]
* BAFK78_565: cheW-like domain protein [K03408]
* BAFK78_679: purine-binding chemotaxis protein [K03408]
* BAFK78_570: response regulator [K03413]
* BAFK78_551: hypothetical protein [K03413]
* cheY (BAFK78_681): chemotaxis response regulator [K03413]
* BAFK78_680: CheC-like family protein [K03409]
* BAFK78_410: response regulator [K03412; EC 3.1.1.61, 3.5.1.44]
* BAFK78_568: cheB methylesterase family protein [K03412; EC 3.1.1.61, 3.5.1.44]
* BAFK78_608: cheD family protein [K03411; EC 3.5.1.44]
* BAFK78_409: chemotaxis protein methyltransferase [K00575; EC 2.1.1.80]
* cheR (BAFK78_040): CheR methyltransferase, SAM binding domain protein [K00575; EC 2.1.1.80]
* fliG (BAFK78_286): flagellar motor switch protein FliG [K02410]
* BAFK78_220: fliG C-terminal domain protein [K02410]
* fliM (BAFK78_274): flagellar motor switch protein FliM [K02416]
* fliN (BAFK78_273): flagellar motor switch protein FliN [K02417]
* BAFK78_277: chemotaxis protein MotA (Motility protein A) [K02556]
* motB (BAFK78_276): flagellar motor protein MotB [K02557]

This pathway is Bacterial chemotaxis - Borreliella afzelii K78.
KEGG pathway bafe02030
Class: Cellular Processes > Cell motility
